One subsystem of AGORA2 Clostridium clostridioforme 90A7, a genome-scale metabolic model of Clostridium clostridioforme 90A7, version 2.01: 19 reactions and 18 genes.

1. S-Adenosyl-L-methionine:zymosterol C-methyltransferase
   S-Adenosyl-L-methionine + zymosterol <=> S-Adenosyl-L-homocysteine + Fecosterol + H+  (cytosol)
   Genes: HMPREF1082_RS06910 or WP_002589933.1

2. S-Adenosyl-L-methionine: Cycloartenol Methyltransferase
   S-Adenosyl-L-methionine + Cycloartenol <=> 24-Methylenecycloartanol + S-Adenosyl-L-homocysteine + H+  (cytosol)
   Genes: HMPREF1082_RS06910 or WP_002589933.1

3. S-Adenosyl-L-methionine:5,7,4-trihydroxyflavone 4-O-methyltransferase
   S-Adenosyl-L-methionine + Apigenin <=> Acacetin + S-Adenosyl-L-homocysteine + H+  (cytosol)
   Genes: HMPREF1082_RS23510 or WP_002592032.1

4. UDP-glucose:1,2-diacyl-3-O-(alpha-D-glucopyranosyl)-sn-glycerol (1->2) glucosyltransferase
   1,2-Diacyl-3-O-(alpha-D-glucopyranosyl)-sn-glycerol + UDPglucose <=> 1,2-Diacyl-3-O-(alpha-D-glucopyranosyl(1->2)-O-alpha-D- glucopyranosyl)sn-glycerol + H+ + UDP  (cytosol)
   Genes: WP_002592411.1

5. Deoxylimonate A-ring-lactonohydrolase
   Deoxylimonate + H2O <=> Deoxylimononic acid D-ring-lactone + H+  (cytosol)
   Genes: HMPREF1082_RS13485 or WP_002590753.1

6. hydroxycinnamoyl-CoA:anthocyanidin 3,5-diglucoside 5-O-glucoside-6-O-hydroxycinnamoyltransferase
   Caffeoyl-CoA + Pelargonidin 3,5-di-beta-D-glucoside <=> CoA + H+ + Pelargonidin 3-glucoside 5-caffeoylglucoside  (cytosol)
   Genes: HMPREF1082_RS22140

7. hydroxycinnamoyl-CoA:anthocyanidin 3,5-diglucoside 5-O-glucoside-6-O-hydroxycinnamoyltransferase
   Caffeoyl-CoA + Delphinidin 3,5-diglucoside <=> CoA + Delphinidin 3-glucoside 5-caffoyl-glucoside + H+  (cytosol)
   Genes: HMPREF1082_RS22140

8. hydroxycinnamoyl-CoA:anthocyanidin 3,5-diglucoside 5-O-glucoside-6-O-hydroxycinnamoyltransferase
   4-coumaroyl-CoA(4-) + Pelargonidin 3,5-di-beta-D-glucoside <=> Pelargonidin 3-O-beta-D-glucoside 5-O-(6-coumaroyl-beta-D-glucoside) + CoA  (cytosol)
   Genes: HMPREF1082_RS22140

9. hydroxycinnamoyl-CoA:anthocyanidin 3,5-diglucoside 5-O-glucoside-6-O-hydroxycinnamoyltransferase
   4-coumaroyl-CoA(4-) + Delphinidin 3,5-diglucoside <=> Delphinidin 3-O-beta-D-glucoside 5-O-(6-coumaroyl-beta-D-glucoside) + CoA  (cytosol)
   Genes: HMPREF1082_RS22140

10. hydroxycinnamoyl-CoA:anthocyanidin 3,5-diglucoside 5-O-glucoside-6-O-hydroxycinnamoyltransferase
   Caffeoyl-CoA + Cyanin <=> Cyanidin 3-glucoside 5-caffeoylglucoside + CoA + H+  (cytosol)
   Genes: HMPREF1082_RS22140

11. hydroxycinnamoyl-CoA:anthocyanidin 3,5-diglucoside 5-O-glucoside-6-O-hydroxycinnamoyltransferase
   4-coumaroyl-CoA(4-) + Cyanin <=> Cyanidin 3-O-beta-D-glucoside 5-O-(6-coumaroyl-beta-D-glucoside) + CoA  (cytosol)
   Genes: HMPREF1082_RS22140

12. (R)-mandelate:NAD+ 2-oxidoreductase
   NAD+ + (R)-Mandelate <=> Benzoylformate + H+ + NADH  (cytosol)
   Genes: HMPREF1082_RS22160 or WP_002564361.1

13. (R)-(+)-Citronellal:NAD+ Oxidoreductase
   H2O + NAD+ + (R)-(+)-Citronellal <=> Citronellate + 2 H+ + NADH  (cytosol)
   Genes: HMPREF1082_RS22160 or WP_002564361.1

14. (S)-(-)-Citronellal:NAD+ Oxidoreductase
   H2O + NAD+ + (S)-3,7-Dimethyloct-6-enal <=> Citronellate + 2 H+ + NADH  (cytosol)
   Genes: HMPREF1082_RS22160 or WP_002564361.1

15. thiomorpholine-3-carboxylate:NADP+ 5,6-oxidoreductase
   NADP+ + Thiomorpholine 3-carboxylate <=> 3,4-Dehydrothiomorpholine-3-carboxylate + H+ + NADPH  (cytosol)
   Genes: WP_002590130.1 or WP_002591532.1 or WP_002589359.1

16. thiomorpholine-3-carboxylate:NAD+ 5,6-oxidoreductase
   NAD+ + Thiomorpholine 3-carboxylate <=> 3,4-Dehydrothiomorpholine-3-carboxylate + H+ + NADH  (cytosol)
   Genes: WP_002590130.1 or WP_002591532.1 or WP_002589359.1

17. UDPglucose:gibberellin 2-O-beta-D-glucosyltransferase
   Gibberellin 3 + UDPglucose <=> Gibberellin 2-O-beta-D-glucoside + H+ + UDP  (cytosol)
   Genes: WP_002592364.1 or WP_002589243.1

18. violaxanthin-neoxanthin isomerase (epoxide-opening)
   Violaxanthin <=> Neoxanthin  (cytosol)
   Genes: WP_002591878.1 or WP_002578034.1 or WP_002574364.1

19. violaxanthin-neoxanthin isomerase (epoxide-opening)
   9-cis-Neoxanthin <=> 9-cis-Violaxanthin  (cytosol)
   Genes: WP_002591878.1 or WP_002578034.1 or WP_002574364.1

Subsystem: Flavonoid, isoflavonoid, and polyphenol metabolism